One subsystem of Path2Models BMID000000141586, a genome-scale metabolic model of Acetobacter pasteurianus IFO 3283-07: 29 reactions and 34 genes.
The model assigns no subsystems; reactions are grouped by the KEGG pathway of their KEGG reaction, so a group may be only a fragment of its pathway. Arrows are two-way because the pipeline did not curate directions.

1. D-fructose-1,6-bisphosphate D-glyceraldehyde-3-phosphate-lyase (glycerone-phosphate-forming), EC 4.1.2.13
   D-fructofuranose 1,6-bisphosphate(4-) <-> D-glyceraldehyde 3-phosphate + glycerone phosphate  (intracellular)
   Genes: APA07_02600
   KEGG R01068, R01070

2. D-glyceraldehyde-3-phosphate:NAD+ oxidoreductase (phosphorylating), EC 1.2.1.12, 1.2.1.13, 1.2.1.59
   H(+) + NADH(2-) + 3-phosphonato-D-glyceroyl phosphate(4-) <-> D-glyceraldehyde 3-phosphate + NAD(+) + phosphate  (intracellular)
   Genes: APA07_00380
   KEGG R01061

3. D-glyceraldehyde-3-phosphate aldose-ketose-isomerase, EC 5.3.1.1
   glycerone phosphate <-> D-glyceraldehyde 3-phosphate  (intracellular)
   Genes: APA07_12250
   KEGG R01015

4. D-glyceraldehyde-3-phosphate:NADP+ oxidoreductase (phosphorylating), EC 1.2.1.13, 1.2.1.59
   H(+) + 3-phosphonato-D-glyceroyl phosphate(4-) + NADPH <-> NADP(+) + D-glyceraldehyde 3-phosphate + phosphate  (intracellular)
   Genes: APA07_00380
   KEGG R01063

5. Ethanol:NADP+ oxidoreductase, EC 1.1.1.1, 1.1.1.184, 1.1.1.191, 1.1.1.2, 1.1.1.21, 1.1.1.215, 1.1.1.263, 1.1.1.265, 1.1.1.283, 1.1.1.71, 1.1.1.72, 1.1.1.79, 1.1.1.91
   H(+) + NADPH + acetaldehyde <-> ethanol + NADP(+)  (intracellular)
   Genes: APA07_00250 or APA07_00870 or APA07_08590 or APA07_12700 or APA07_22100
   KEGG R00746

6. ethanol:NAD+ oxidoreductase, EC 1.1.1.1, 1.1.1.6, 1.1.1.71, 1.1.1.78
   H(+) + NADH(2-) + acetaldehyde <-> ethanol + NAD(+)  (intracellular)
   Genes: APA07_00250 or APA07_08590 or APA07_12700 or APA07_00870 or APA07_22100
   KEGG R00754

7. ethanol:cytochrome c oxidoreductase, EC 1.1.2.8
   2 H(+) + 2 ferrocytochrome c + acetaldehyde <-> 2 ferricytochrome c + ethanol  (intracellular)
   Genes: APA07_00870 or APA07_22100 or APA07_00250 or APA07_08590 or APA07_12700
   KEGG R05198

8. ethanol:cytochrome c oxidoreductase, EC 1.1.2.7
   2 H(+) + 2 a reduced cytochrome cL + acetaldehyde <-> ethanol + 2 Cytochrome cL  (intracellular)
   Genes: APA07_00250 or APA07_00870 or APA07_08590 or APA07_12700 or APA07_22100
   KEGG R09127

9. enzyme N6-(dihydrolipoyl)lysine:NAD+ oxidoreductase, EC 1.8.1.4
   H(+) + NADH(2-) + Enzyme N6-(lipoyl)lysine <-> dihydrolipoylprotein + NAD(+)  (intracellular)
   Genes: APA07_07680 or APA07_12150 or APA07_07660 or APA07_07670 or APA07_05940 or APA07_05950 or APA07_05960 or APA07_12160 or APA07_12170 or APA07_12180
   KEGG R07618

10. acetyl-CoA:enzyme N6-(dihydrolipoyl)lysine S-acetyltransferase, EC 2.3.1.12
   dihydrolipoylprotein + acetyl-CoA(4-) <-> CoA + [Dihydrolipoyllysine-residue acetyltransferase] S-acetyldihydrolipoyllysine  (intracellular)
   Genes: APA07_05960 or APA07_12160 or APA07_05940 or APA07_05950 or APA07_07680 or APA07_12150 or APA07_12170 or APA07_12180
   KEGG R02569

11. R03270, EC 1.2.4.1
   H(+) + [Dihydrolipoyllysine-residue acetyltransferase] S-acetyldihydrolipoyllysine + Thiamine diphosphate <-> 2-Hydroxyethyl-ThPP + Enzyme N6-(lipoyl)lysine  (intracellular)
   Genes: APA07_05940 or APA07_05950 or APA07_12170 or APA07_12180 or APA07_05960 or APA07_07680 or APA07_12150 or APA07_12160
   KEGG R03270

12. pyruvate:thiamin diphosphate acetaldehydetransferase (decarboxylating), EC 1.2.4.1, 2.2.1.6, 4.1.1.1
   H(+) + H(+) + pyruvate + Thiamine diphosphate <-> CO(2) + 2-Hydroxyethyl-ThPP  (intracellular)
   Genes: APA07_05940 or APA07_05950 or APA07_12170 or APA07_12180 or APA07_03810 or APA07_19260 or APA07_19270 or APA07_05960 or APA07_07680 or APA07_12150 or APA07_12160
   KEGG R00014

13. pyruvate:ferredoxin 2-oxidoreductase (CoA-acetylating), EC 1.2.7.-, 1.2.7.1
   H(+) + CO(2) + reduced ferredoxin + acetyl-CoA(4-) <-> CoA + oxidized ferredoxin + pyruvate  (intracellular)
   Genes: APA07_05940 or APA07_05950 or APA07_05960 or APA07_07680 or APA07_12150 or APA07_12160 or APA07_12170 or APA07_12180 or APA07_14730
   KEGG R01196

14. ATP:pyruvate 2-O-phosphotransferase, EC 2.7.1.40
   pyruvate + ATP <-> H(+) + ADP + phosphoenolpyruvate  (intracellular)
   Genes: APA07_06160 or APA07_19610
   KEGG R00200

15. 2-phospho-D-glycerate hydro-lyase (phosphoenolpyruvate-forming), EC 4.2.1.11
   H2O + phosphoenolpyruvate <-> 2-phospho-D-glycerate  (intracellular)
   Genes: APA07_10980
   KEGG R00658

16. 2-Phospho-D-glycerate 2,3-phosphomutase, EC 5.4.2.1, 5.4.2.4
   3-phospho-D-glycerate <-> 2-phospho-D-glycerate  (intracellular)
   Genes: APA07_04130 or APA07_09840
   KEGG R01518

17. ATP:oxaloacetate carboxy-lyase (transphosphorylating;phosphoenolpyruvate-forming), EC 4.1.1.49
   CO(2) + ADP + phosphoenolpyruvate <-> ATP + oxaloacetate  (intracellular)
   Genes: APA07_16650
   KEGG R00341

18. GTP:oxaloacetate carboxy-lyase (adding GTP;phosphoenolpyruvate-forming), EC 4.1.1.32
   H(+) + oxaloacetate + GTP <-> CO(2) + GDP(2-) + phosphoenolpyruvate  (intracellular)
   Genes: APA07_16650
   KEGG R00431

19. ITP:oxaloacetate carboxy-lyase (adding ITP; phosphoenolpyruvate-forming), EC 4.1.1.32, 4.1.1.49
   H(+) + CO(2) + phosphoenolpyruvate + IDP <-> ITP(3-) + oxaloacetate  (intracellular)
   Genes: APA07_16650
   KEGG R00726

20. D-Fructose-1,6-bisphosphate 1-phosphohydrolase, EC 3.1.3.11
   H2O + D-fructofuranose 1,6-bisphosphate(4-) <-> beta-D-fructofuranose 6-phosphate(2-) + phosphate  (intracellular)
   Genes: APA07_21350
   KEGG R00762, R04780

21. alpha-D-Glucose 6-phosphate ketol-isomerase, EC 5.3.1.9
   beta-D-fructofuranose 6-phosphate(2-) <-> alpha-D-glucose 6-phosphate(2-)  (intracellular)
   Genes: APA07_23120
   KEGG R02740

22. alpha-D-Glucose 1-phosphate 1,6-phosphomutase, EC 5.4.2.10, 5.4.2.2, 5.4.2.5, 5.4.2.6, 5.4.2.8
   alpha-D-glucose 6-phosphate(2-) <-> alpha-D-glucose 1-phosphate(2-)  (intracellular)
   Genes: APA07_15810
   KEGG R00959

23. alpha-D-Glucose 6-phosphate ketol-isomerase, EC 5.1.3.15, 5.3.1.9
   alpha-D-glucose 6-phosphate(2-) <-> beta-D-glucose 6-phosphate(2-)  (intracellular)
   Genes: APA07_23120
   KEGG R02739

24. D-glucose-6-phosphate aldose-ketose-isomerase, EC 5.3.1.9
   beta-D-fructofuranose 6-phosphate(2-) <-> beta-D-glucose 6-phosphate(2-)  (intracellular)
   Genes: APA07_23120
   KEGG R00771, R03321

25. ATP:D-fructose-6-phosphate 1-phosphotransferase, EC 2.7.1.11
   H(+) + D-fructofuranose 1,6-bisphosphate(4-) + ADP <-> ATP + beta-D-fructofuranose 6-phosphate(2-)  (intracellular)
   Genes: APA07_21350
   KEGG R00756, R04779

26. ADP:D-fructose-6-phosphate 1-phosphotransferase, EC 2.7.1.146
   H(+) + AMP + D-fructofuranose 1,6-bisphosphate(4-) <-> ADP + beta-D-fructofuranose 6-phosphate(2-)  (intracellular)
   Genes: APA07_21350
   KEGG R05805, R09084

27. ATP:3-phospho-D-glycerate 1-phosphotransferase, EC 2.7.2.3
   3-phosphonato-D-glyceroyl phosphate(4-) + ADP <-> 3-phospho-D-glycerate + ATP  (intracellular)
   Genes: APA07_00370
   KEGG R01512

28. Acetate:CoA ligase (AMP-forming), EC 6.2.1.1
   diphosphate(3-) + AMP + acetyl-CoA(4-) <-> CoA + acetate + ATP  (intracellular)
   Genes: APA07_03620 or APA07_07080
   KEGG R00235

29. Acetate:CoA ligase (ADP-forming), EC 6.2.1.13
   CoA + acetate + ATP <-> acetyl-CoA(4-) + ADP + phosphate  (intracellular)
   Genes: APA07_03620 or APA07_07080
   KEGG R00229

Genes: APA07_02600, APA07_00250, APA07_08590, APA07_12700, APA07_00870, APA07_22100, APA07_05940, APA07_05950, APA07_12170, APA07_12180, APA07_03810, APA07_19260, APA07_19270, APA07_05960, APA07_07680, APA07_12150, APA07_12160, APA07_06160, APA07_19610, APA07_10980, APA07_04130, APA07_09840, APA07_00380, APA07_12250, APA07_21350, APA07_23120, APA07_15810, APA07_07660, APA07_07670, APA07_00370, APA07_03620, APA07_07080, APA07_14730, APA07_16650

Subsystem: Glycolysis / Gluconeogenesis